Propanoate metabolism in Staphylococcus haemolyticus JCSC1435
Subsystem of AGORA 1.03 Staphylococcus haemolyticus JCSC1435, a genome-scale metabolic model of Staphylococcus haemolyticus JCSC1435. It holds 9 reactions and 8 genes.

reaction | equation | compartment | EC | gene rule | PMID
2HBO: 2-Hydroxybutyrate:NAD+ Oxidoreductase | 2-Hydroxybutyrate + NAD+ <=> 2-Oxobutanoate + H+ + NADH | cytosol | 1.1.1.27 | g.652.peg.2512 | -
AACOAT: Acetoacetyl Coenzyme A:Acetate Coa-Transferase | acetoacetate + ATP + CoA => Acetoacetyl-CoA + AMP + Diphosphate | cytosol | 6.2.1.16 | unknown gene and g.652.peg.1977 | -
MMCOAH: (S)-Methylmalonyl-CoA hydrolase | H2O + (S)-methylmalonyl-CoA(5-) => Methylmalonate + CoA + H+ | cytosol | - | g.652.peg.156 | -
MMSAD5: 3-Oxopropanoate:NADP+ oxidoreductase (decarboxylating, CoA-acetylating) | CoA + 3-oxopropanoate + NADP+ <=> H+ + Malonyl-CoA + NADPH | cytosol | - | g.652.peg.91 | -
MALCOAPYRCT: Malonyl CoA pyruvate carboxytransferase | Malonyl-CoA + pyruvate <=> Acetyl-CoA + Oxaloacetate | cytosol | - | g.652.peg.343 | -
PYRCT: S 2 Methyl 3 oxopropanoyl CoA pyruvate carboxyltransferase | (S)-methylmalonyl-CoA(5-) + pyruvate <=> Oxaloacetate + Propanoyl-CoA | cytosol | - | g.652.peg.343 | -
PTA2: Phosphate acetyltransferase | phosphate + Propanoyl-CoA => CoA + Propanoyl phosphate | cytosol | 2.3.1.222, 2.3.1.8 | g.652.peg.1800 | -
PPAKr: Propionate kinase | ADP + Propanoyl phosphate <=> ATP + propionate | cytosol | 2.7.2.15 | g.652.peg.190 | -
ACCOAL: Acetate Coenzyme A Ligase (ADP-Forming) | ATP + CoA + propionate => ADP + phosphate + Propanoyl-CoA | cytosol | 6.2.1.13 | g.652.peg.886 and unknown gene | -

Genes: g.652.peg.2512, g.652.peg.1977, g.652.peg.886, g.652.peg.343, g.652.peg.156, g.652.peg.91, g.652.peg.190, g.652.peg.1800